One subsystem of GCA_030284685.1 (dienerlab/2026_strain_course), a genome-scale metabolic model of an organism or community that the file does not name: 39 reactions and 11 genes.

reaction | equation | compartment | EC | gene rule | PMID
Ethanol:NAD+ oxidoreductase | NAD + Ethanol <-> H+ + NADH + Acetaldehyde | cytosol | 1.1.1.1 | JASUZV010000001_1_28 or JASUZV010000009_1_120 | -
Glycerol:NAD+ oxidoreductase | NAD + Glycerol <-> H+ + NADH + D-Glyceraldehyde | cytosol | 1.1.1.1 | JASUZV010000001_1_244 or JASUZV010000001_1_28 or JASUZV010000006_1_26 or JASUZV010000009_1_120 | -
Retinol:NAD+ oxidoreductase | NAD + Retinol <-> H+ + NADH + Retinal | cytosol | 1.1.1.1 | JASUZV010000001_1_28 or JASUZV010000009_1_120 | -
(R)-Mevalonate:NAD+ oxidoreductase | NADH + Mevaldate -> NAD + Mevalonic acid | cytosol | 1.1.1.1 | JASUZV010000001_1_28 or JASUZV010000009_1_120 | -
Propane-1,3-diol:NAD+ 1-oxidoreductase | H+ + NADH + Propanal <-> NAD + Optal | cytosol | 1.1.1.1 | JASUZV010000001_1_28 or JASUZV010000009_1_120 | -
Phenylethylalcohol:NAD+ oxidoreductase | NAD + 2-phenylethanol <-> H+ + NADH + alpha-Tolualdehyde | cytosol | 1.1.1.1 | JASUZV010000001_1_28 or JASUZV010000009_1_120 | -
4-Hydroxyphenylethanol:NAD+ oxidoreductase | NAD + Tyrosol <-> H+ + NADH + 4-Hydroxyphenylacetaldehyde | cytosol | 1.1.1.1 | JASUZV010000001_1_28 or JASUZV010000009_1_120 | -
rxn03282 | NAD + 5beta-Cholestane-3alpha,7alpha,26-triol <-> H+ + NADH + 3alpha,7alpha-Dihydroxy-5beta-cholestan-26-al | cytosol | 1.1.1.1 | JASUZV010000001_1_28 or JASUZV010000009_1_120 | -
3,4-Dihydroxyphenylethyleneglycol:NAD+ oxidoreductase | NAD + 3,4-Dihydroxyphenylethyleneglycol <-> H+ + NADH + 3,4-Dihydroxymandelaldehyde | cytosol | 1.1.1.1 | JASUZV010000001_1_28 or JASUZV010000009_1_120 | -
3-Methylbutanol:NAD(P) oxidoreductase | NAD + Isoamyl alcohol <-> H+ + NADH + 3-Methylbutanal | cytosol | 1.1.1.1 | JASUZV010000001_1_28 or JASUZV010000009_1_120 | -
1-hydroxymethylnaphthalene:NAD+ oxidoreductase | NAD + 1-Naphthalenemethanol <-> H+ + NADH + 1-Naphthaldehyde | cytosol | 1.1.1.1 | JASUZV010000001_1_28 or JASUZV010000009_1_120 | -
(2-naphthyl)methanol:NAD+ oxidoreductase | NAD + (2-Naphthyl)methanol <-> H+ + NADH + 2-Naphthaldehyde | cytosol | 1.1.1.1 | JASUZV010000001_1_28 or JASUZV010000009_1_120 | -
Trichloroethanol:NAD+ oxidoreductase | H+ + NADH + Chloral hydrate -> H2O + NAD + Trichloroethanol | cytosol | 1.1.1.1 | JASUZV010000001_1_28 or JASUZV010000009_1_120 | -
alcophosphamide:NAD+ oxidoreductase | H+ + NADH + Aldophosphamide <-> NAD + Alcophosphamide | cytosol | 1.1.1.1 | JASUZV010000001_1_28 or JASUZV010000009_1_120 | -
2-phenyl-1,3-propanediol monocarbamate:NAD+ oxidoreductase | NAD + 2-Phenyl-1,3-propanediol monocarbamate <-> H+ + NADH + 3-Carbamoyl-2-phenylpropionaldehyde | cytosol | 1.1.1.1 | JASUZV010000001_1_28 or JASUZV010000009_1_120 | -
4-hydroxy-5-phenyltetrahydro-1,3-oxazin-2-one:NAD+ oxidoreductase | NAD + 4-Hydroxy-5-phenyltetrahydro-1,3-oxazin-2-one <-> H+ + NADH + 5-Phenyl-1,3-oxazinane-2,4-dione | cytosol | 1.1.1.1 | JASUZV010000001_1_28 or JASUZV010000009_1_120 | -
3-Methyl-2-oxobutanoate decarboxylase | CO2 + 2-methylpropanal -> H+ + 3-Methyl-2-oxobutanoate | cytosol | 4.1.1.72 | - | -
aldehyde dehydrogenase (isobutyl alcohol, NAD) | H+ + NADH + 2-methylpropanal -> NAD + Isobutyl alcohol | cytosol | 1.1.1.1 | JASUZV010000001_1_28 or JASUZV010000009_1_120 | -
trans-3-Chloro-2-propene-1-ol:NAD+ oxidoreductase | NAD + trans-3-Chloro-2-propene-1-ol <-> H+ + NADH + 3-Chloroallyl aldehyde | cytosol | 1.1.1.1 | JASUZV010000001_1_28 or JASUZV010000009_1_120 | -
cis-3-Chloro-2-propene-1-ol:NAD+ oxidoreductase | NAD + cis-3-Chloro-2-propene-1-ol <-> H+ + NADH + cis-3-Chloroallyl aldehyde | cytosol | 1.1.1.1 | JASUZV010000001_1_28 or JASUZV010000009_1_120 | -
(R)-2,3-Dihydroxy-3-methylbutanoate:NADP+ oxidoreductase (isomerizing) | NADP + (2R)-2,3-dihydroxy-3-methylbutanoate <-> H+ + NADPH + (2S)-2-hydroxy-2-methyl-3-oxobutanoate | cytosol | 1.1.1.86 | JASUZV010000010_1_10 | -
(S)-2-Acetolactate pyruvate-lyase (carboxylating) | TPP + (2S)-2-hydroxy-2-methyl-3-oxobutanoate <-> Pyruvate + 2-Hydroxyethyl-ThPP | cytosol | 2.2.1.6 | JASUZV010000003_1_176 or JASUZV010000010_1_8 | -
pyruvate:pyruvate acetaldehydetransferase (decarboxylating) | H+ + 2 Pyruvate -> CO2 + ALCTT | cytosol | 2.2.1.6 | JASUZV010000003_1_176 or JASUZV010000010_1_8 | -
2-Acetolactate pyruvate-lyase (carboxylating) | ALCTT + TPP <-> Pyruvate + 2-Hydroxyethyl-ThPP | cytosol | 2.2.1.6 | JASUZV010000003_1_176 or JASUZV010000010_1_8 | -
pyruvate:thiamin diphosphate acetaldehydetransferase (decarboxylating) | H+ + Pyruvate + TPP -> CO2 + 2-Hydroxyethyl-ThPP | cytosol | 2.2.1.6 | (JASUZV010000003_1_176 or JASUZV010000010_1_8) and JASUZV010000003_1_83 and JASUZV010000003_1_84 | -
(S)-2-Aceto-2-hydroxybutanoate pyruvate-lyase (carboxylating) | 2-Hydroxyethyl-ThPP + 2-Oxobutyrate <-> TPP + 2-Aceto-2-hydroxybutanoate | cytosol | 2.2.1.6 | JASUZV010000003_1_176 or JASUZV010000010_1_8 | -
(S)-2-Aceto-2-hydroxybutanoate:NADP+ oxidoreductase (isomerizing) | 2-Aceto-2-hydroxybutanoate <-> (R)-3-Hydroxy-3-methyl-2-oxopentanoate | cytosol | 1.1.1.86 | JASUZV010000010_1_10 | -
(R)-2,3-Dihydroxy-3-methylpentanoate:NADP+ oxidoreductase (isomerizing) | NADP + 2,3-Dihydroxy-3-methylvalerate <-> H+ + NADPH + (R)-3-Hydroxy-3-methyl-2-oxopentanoate | cytosol | 1.1.1.86 | JASUZV010000010_1_10 | -
ketol-acid reductoisomerase (2-Acetolactate) | H+ + NADPH + 2-Aceto-2-hydroxybutanoate <-> NADP + 2,3-Dihydroxy-3-methylvalerate | cytosol | 1.1.1.86 | JASUZV010000010_1_10 | -
(R)-2,3-Dihydroxy-3-methylpentanoate hydro-lyase | 2,3-Dihydroxy-3-methylvalerate -> H2O + 3MOP | cytosol | 4.2.1.9 | JASUZV010000010_1_7 or JASUZV010000013_1_46 | -
(3S)-3-Methyl-2-oxopentanoate carboxy-lyase | H+ + 3MOP -> CO2 + 2-Methylbutanal | cytosol | 4.1.1.72 | - | -
dihydroxy-acid dehydratase (2,3-dihydroxy-3-methylpentanoate) | 2,3-Dihydroxy-3-methylvalerate -> H2O + (R)-2-Oxo-3-methylpentanoate | cytosol | 4.2.1.9 | JASUZV010000010_1_7 or JASUZV010000013_1_46 | -
pyruvate:2-oxobutanoate acetaldehydetransferase (decarboxylating) | H+ + Pyruvate + 2-Oxobutyrate -> CO2 + 2-Aceto-2-hydroxybutanoate | cytosol | 2.2.1.6 | JASUZV010000003_1_176 or JASUZV010000010_1_8 | -
pyruvate:pyruvate acetaldehydetransferase (decarboxylating) | H+ + 2 Pyruvate -> CO2 + (2S)-2-hydroxy-2-methyl-3-oxobutanoate | cytosol | 2.2.1.6 | JASUZV010000003_1_176 or JASUZV010000010_1_8 | -
(S)-2-Acetolactate methylmutase | (2S)-2-hydroxy-2-methyl-3-oxobutanoate <-> 2-Oxo-3-hydroxyisovalerate | cytosol | 1.1.1.86 | JASUZV010000010_1_10 | -
(R)-2,3-Dihydroxy-3-methylbutanoate:NADP+ oxidoreductase (isomerizing) | NADP + 2,3-Dihydroxy-isovalerate <-> H+ + NADPH + 2-Oxo-3-hydroxyisovalerate | cytosol | 1.1.1.86 | JASUZV010000010_1_10 | -
2,3-Dihydroxy-3-methylbutanoate:NADP+ oxidoreductase (isomerizing) | H+ + ALCTT + NADPH -> NADP + 2,3-Dihydroxy-isovalerate | cytosol | 1.1.1.86 | JASUZV010000010_1_10 | -
2,3-Dihydroxy-3-methylbutanoate hydro-lyase | 2,3-Dihydroxy-isovalerate -> H2O + 3-Methyl-2-oxobutanoate | cytosol | 4.2.1.9 | JASUZV010000010_1_7 or JASUZV010000013_1_46 | -
(R)-2,3-Dihydroxy-3-methylbutanoate hydro-lyase | (2R)-2,3-dihydroxy-3-methylbutanoate -> H2O + 3-Methyl-2-oxobutanoate | cytosol | 4.2.1.9 | JASUZV010000010_1_7 or JASUZV010000013_1_46 | -

Genes: JASUZV010000003_1_176, JASUZV010000010_1_8, JASUZV010000003_1_83, JASUZV010000003_1_84, JASUZV010000001_1_28, JASUZV010000009_1_120, JASUZV010000001_1_244, JASUZV010000006_1_26, JASUZV010000010_1_7, JASUZV010000013_1_46, JASUZV010000010_1_10

Subsystem: pyruvate fermentation to isobutanol (engineered)